One subsystem of Path2Models BMID000000140632, a genome-scale metabolic model of Prochlorococcus marinus (strain AS9601): 1 reaction and 1 gene.
The model assigns no subsystems; reactions are grouped by the KEGG pathway of their KEGG reaction, so a group may be only a fragment of its pathway. Arrows are two-way because the pipeline did not curate directions.

1. delta2-isopentenyl-diphosphate:tRNA isopentenyltransferase, EC 2.5.1.75, 2.5.1.8
   Dimethylallyl diphosphate + polynucleotide ⇌ diphosphate(3-) + tRNA containing 6-isopentenyladenosine  (intracellular)
   Genes: A9601_18451

Subsystem: Zeatin biosynthesis